Purine synthesis in Streptococcus mitis B6
Subsystem of AGORA2 Streptococcus mitis B6, a genome-scale metabolic model of Streptococcus mitis B6, version 2.01. It holds 11 reactions and 12 genes.

1. adenylsuccinate lyase (ADSL1r), EC 4.3.2.2
   N6-(1,2-Dicarboxyethyl)-AMP <-> AMP + Fumarate  (cytosol)
   Genes: (YP_003445247.1 or smi_0036 or smi_0076) or (YP_003445247.1 or smi_0036 or smi_0076)

2. adenylosuccinate lyase (ADSL2r), EC 4.3.2.2
   (S)-2-[5-Amino-1-(5-phospho-D-ribosyl)imidazole-4-carboxamido]succinate <-> 5-Amino-1-(5-Phospho-D-ribosyl)imidazole-4-carboxamide + Fumarate  (cytosol)
   Genes: (YP_003445247.1 or smi_0076 or smi_0036) or (YP_003445247.1 or smi_0076 or smi_0036)

3. Phosphoribosylaminoimidazolecarboxamide Formyltransferase (AICART), EC 2.1.2.3
   10-Formyltetrahydrofolate + 5-Amino-1-(5-Phospho-D-ribosyl)imidazole-4-carboxamide <-> 5-Formamido-1-(5-phospho-D-ribosyl)imidazole-4-carboxamide + 5,6,7,8-Tetrahydrofolate  (cytosol)
   Genes: 365659.3.70_12.peg

4. IMP Cyclohydrolase (IMPC), EC 2.1.2.3, 3.5.4.10
   H2O + IMP <-> 5-Formamido-1-(5-phospho-D-ribosyl)imidazole-4-carboxamide  (cytosol)
   Genes: 365659.3.70_12.peg

5. Glutamine Phosphoribosyldiphosphate Amidotransferase (GLUPRT), EC 2.4.2.14
   L-glutamine + H2O + 5-Phospho-alpha-D-ribose 1-diphosphate -> L-glutamate + Diphosphate + 5-Phospho-beta-D-ribosylamine  (cytosol)
   Genes: 365659.3.66.peg

6. phosphoribosylglycinamide synthetase (PRAGS), EC 6.3.4.13
   ATP + Glycine + 5-Phospho-beta-D-ribosylamine -> ADP + N1-(5-Phospho-D-ribosyl)glycinamide + H+ + phosphate  (cytosol)
   Genes: 365659.3.71.peg

7. phosphoribosylglycinamide formyltransferase, irreversible (GARFTi), EC 2.1.2.2
   10-Formyltetrahydrofolate + N1-(5-Phospho-D-ribosyl)glycinamide -> N2-Formyl-N1-(5-phospho-D-ribosyl)glycinamide + H+ + 5,6,7,8-Tetrahydrofolate  (cytosol)
   Genes: 365659.3.68_3.peg

8. Phosphoribosylformylglycinamidine Synthase (PRFGS), EC 6.3.5.3
   ATP + N2-Formyl-N1-(5-phospho-D-ribosyl)glycinamide + L-glutamine + H2O -> ADP + 2-(Formamido)-N1-(5-phospho-D-ribosyl)acetamidine + L-glutamate + H+ + phosphate  (cytosol)
   Genes: 365659.3.65_5_6.peg or 365659.3.65_5_6.peg

9. phosphoribosylaminoimidazole synthase (PRAIS), EC 6.3.3.1
   ATP + 2-(Formamido)-N1-(5-phospho-D-ribosyl)acetamidine -> ADP + 5-amino-1-(5-phospho-D-ribosyl)imidazole + 2 H+ + phosphate  (cytosol)
   Genes: 365659.3.67_8.peg

10. Phosphoribosylaminoimidazole carboxylase (AIRC4), EC 4.1.1.21
   5-amino-1-(5-phospho-D-ribosyl)imidazole + ATP + Bicarbonate -> 5-amino-1-(5-phospho-D-ribosyl)imidazole-4-carboxylate + ADP + H+ + phosphate  (cytosol)
   Genes: 365659.3.73_22.peg or 365659.3.74_9.peg

11. phosphoribosylaminoimidazolesuccinocarboxamide synthase (PRASCSi), EC 6.3.2.6
   5-amino-1-(5-phospho-D-ribosyl)imidazole-4-carboxylate + L-aspartate + ATP -> (S)-2-[5-Amino-1-(5-phospho-D-ribosyl)imidazole-4-carboxamido]succinate + ADP + H+ + phosphate  (cytosol)
   Genes: 365659.3.64_10.peg